Pathway: Metabolic pathways - Mycoplasma mycoides subsp. mycoides SC Gladysdale (part 1 of 2)
KEGG pathway mmym01100
Organism: Mycoplasma mycoides subsp. mycoides SC Gladysdale (Prokaryotes > Bacteria > Mycoplasmatota > Mycoplasma)
Projected from a reference pathway through KEGG orthologs, so not all of it need apply to this organism.
Class: Pathway map

## Glycolysis (Embden-Meyerhof pathway), glucose => pyruvate (module M00001, complete in this genome)
1. alpha-D-Glucose <=> alpha-D-Glucose 6-phosphate. ATP + alpha-D-Glucose <=> ADP + alpha-D-Glucose 6-phosphate (R01786, EC 2.7.1.2). Catalysed by glucokinase: MMS_A0949, MMS_A0963.
2. alpha-D-Glucose 6-phosphate <=> D-Fructose 6-phosphate (R13199, EC 5.3.1.9). Catalysed by glucose-6-phosphate isomerase: pgi (MMS_A0554).
3. D-Fructose 6-phosphate <=> D-Fructose 1,6-bisphosphate. ATP + D-Fructose 6-phosphate <=> ADP + D-Fructose 1,6-bisphosphate (R00756, EC 2.7.1.11). Catalysed by 6-phosphofructokinase 1: pfkA (MMS_A0293).
4. D-Fructose 1,6-bisphosphate <=> Glycerone phosphate + D-Glyceraldehyde 3-phosphate (R01068, EC 4.1.2.13). Catalysed by fructose-bisphosphate aldolase, class II: fba (MMS_A0160).
5. Glycerone phosphate <=> D-Glyceraldehyde 3-phosphate. D-Glyceraldehyde 3-phosphate <=> Glycerone phosphate (R01015, EC 5.3.1.1). Catalysed by triosephosphate isomerase (TIM): tpiA (MMS_A0905).
6. D-Glyceraldehyde 3-phosphate <=> 3-Phospho-D-glyceroyl phosphate. D-Glyceraldehyde 3-phosphate + Orthophosphate + NAD+ <=> 3-Phospho-D-glyceroyl phosphate + NADH + H+ (R01061, EC 1.2.1.12). Catalysed by glyceraldehyde 3-phosphate dehydrogenase (phosphorylating): gap (MMS_A0743).
7. 3-Phospho-D-glyceroyl phosphate <=> 3-Phospho-D-glycerate. ATP + 3-Phospho-D-glycerate <=> ADP + 3-Phospho-D-glyceroyl phosphate (R01512, EC 2.7.2.3). Catalysed by phosphoglycerate kinase: pgk (MMS_A0742).
8. 3-Phospho-D-glycerate <=> 2-Phospho-D-glycerate. 2-Phospho-D-glycerate <=> 3-Phospho-D-glycerate (R01518, EC 5.4.2.12). Catalysed by 2,3-bisphosphoglycerate-independent phosphoglycerate mutase: gpmI (MMS_A0907).
9. 2-Phospho-D-glycerate <=> Phosphoenolpyruvate. 2-Phospho-D-glycerate <=> Phosphoenolpyruvate + H2O (R00658, EC 4.2.1.11). Catalysed by enolase 1/2/3: eno (MMS_A0286).
10. Phosphoenolpyruvate <=> Pyruvate. ATP + Pyruvate <=> ADP + Phosphoenolpyruvate (R00200, EC 2.7.1.40). Catalysed by pyruvate kinase: pyk (MMS_A0294).

## UDP-Glc biosynthesis, Glc => UDP-Glc (module M00549, complete in this genome)
1. alpha-D-Glucose <=> alpha-D-Glucose 6-phosphate. Reaction R01786 (MMS_A0949, MMS_A0963), as in step 1 of module M00001.
2. alpha-D-Glucose 6-phosphate <=> D-Glucose 1-phosphate. D-Glucose 1-phosphate <=> alpha-D-Glucose 6-phosphate (R00959, EC 5.4.2.2). Catalysed by phosphoglucomutase: MMS_A0911.
3. D-Glucose 1-phosphate <=> UDP-glucose. UTP + D-Glucose 1-phosphate <=> Diphosphate + UDP-glucose (R00289, EC 2.7.7.9). Catalysed by UTP--glucose-1-phosphate uridylyltransferase: MMS_A0116, MMS_A0121, MMS_A0126, MMS_A1082.

## Phosphate acetyltransferase-acetate kinase pathway, acetyl-CoA => acetate (module M00579, complete in this genome)
1. Acetyl-CoA <=> Acetyl phosphate. Acetyl-CoA + Orthophosphate <=> CoA + Acetyl phosphate (R00230, EC 2.3.1.8). Catalysed by phosphate acetyltransferase: pta (MMS_A0302).
2. Acetyl phosphate <=> Acetate. ATP + Acetate <=> ADP + Acetyl phosphate (R00315, EC 2.7.2.1). Catalysed by acetate kinase: ackA (MMS_A0303).

## UDP-Galf biosynthesis, UDP-Glc => UDP-Galf (module M01004, complete in this genome)
1. UDP-glucose <=> UDP-alpha-D-galactose (R00291, EC 5.1.3.2). Catalysed by UDP-glucose 4-epimerase: galE_1 (MMS_A1063), galE_2 (MMS_A1069), MMS_A1077.
2. UDP-alpha-D-galactose <=> UDP-alpha-D-galactofuranose (R00505, EC 5.4.99.9). Catalysed by UDP-galactopyranose mutase: MMS_A1062, MMS_A1068, glf (MMS_A1075).

## Reductive pentose phosphate cycle (Calvin cycle) (module M00165, partly present)
1. CO2 + D-Ribulose 1,5-bisphosphate <=> 3-Phospho-D-glycerate. Reaction R00024. No gene is listed for this step.
2. 3-Phospho-D-glycerate <=> 3-Phospho-D-glyceroyl phosphate. Reaction R01512 (pgk), as in step 7 of module M00001.
3. 3-Phospho-D-glyceroyl phosphate <=> D-Glyceraldehyde 3-phosphate. Reaction R01061 (gap), as in step 6 of module M00001.
4. D-Glyceraldehyde 3-phosphate <=> Glycerone phosphate. Reaction R01015 (tpiA), as in step 5 of module M00001.
5. D-Glyceraldehyde 3-phosphate + Glycerone phosphate <=> D-Fructose 1,6-bisphosphate. Reaction R01068 (fba), as in step 4 of module M00001.
6. D-Fructose 1,6-bisphosphate <=> D-Fructose 6-phosphate. Reaction R00762. No gene is listed for this step.
7. D-Fructose 6-phosphate + D-Glyceraldehyde 3-phosphate <=> D-Erythrose 4-phosphate + D-Xylulose 5-phosphate (R01067, EC 2.2.1.1). Catalysed by transketolase: tkt (MMS_A0410).
8. D-Erythrose 4-phosphate + Glycerone phosphate <=> Sedoheptulose 1,7-bisphosphate. Sedoheptulose 1,7-bisphosphate <=> Glycerone phosphate + D-Erythrose 4-phosphate (R01829, EC 4.1.2.13). Catalysed by fructose-bisphosphate aldolase, class II: fba.
9. From the product of step 7: D-Erythrose 4-phosphate + D-Fructose 6-phosphate <=> Sedoheptulose 7-phosphate + D-Glyceraldehyde 3-phosphate. Reaction R08575. No gene is listed for this step.
10. From the product of step 8: Sedoheptulose 1,7-bisphosphate <=> Sedoheptulose 7-phosphate. Reaction R01845. No gene is listed for this step.
11. Sedoheptulose 7-phosphate + D-Glyceraldehyde 3-phosphate <=> D-Ribose 5-phosphate + D-Xylulose 5-phosphate (R01641, EC 2.2.1.1). Catalysed by transketolase: tkt.
12. D-Ribose 5-phosphate <=> D-Ribulose 5-phosphate (R01056, EC 5.3.1.6). Catalysed by ribose 5-phosphate isomerase B: rpiB (MMS_A0981).
13. From the product of step 11: D-Xylulose 5-phosphate <=> D-Ribulose 5-phosphate. D-Ribulose 5-phosphate <=> D-Xylulose 5-phosphate (R01529, EC 5.1.3.1). Catalysed by ribulose-phosphate 3-epimerase: MMS_A0335, MMS_A0437.
14. D-Ribulose 5-phosphate <=> D-Ribulose 1,5-bisphosphate. Reaction R01523. No gene is listed for this step.

## Deoxyribonucleotide biosynthesis, ADP/GDP/CDP/UDP => dATP/dGTP/dCTP/dUTP (module M00053, partly present)
1. ADP <=> dADP. dADP + Thioredoxin disulfide + H2O <=> Thioredoxin + ADP (R02017, EC 1.17.4.1). Catalysed by ribonucleoside-diphosphate reductase alpha chain: MMS_A0937; ribonucleoside-diphosphate reductase beta chain: MMS_A0939.
2. dADP <=> dATP. Reaction R01137. No gene is listed for this step.
3. New starting compound: GDP <=> dGDP. dGDP + Thioredoxin disulfide + H2O <=> GDP + Thioredoxin (R02019, EC 1.17.4.1). Catalysed by ribonucleoside-diphosphate reductase alpha chain: MMS_A0937; ribonucleoside-diphosphate reductase beta chain: MMS_A0939.
4. dGDP <=> dGTP. Reaction R01857. No gene is listed for this step.
5. New starting compound: CDP <=> dCDP. dCDP + Thioredoxin disulfide + H2O <=> Thioredoxin + CDP (R02024, EC 1.17.4.1). Catalysed by ribonucleoside-diphosphate reductase alpha chain: MMS_A0937; ribonucleoside-diphosphate reductase beta chain: MMS_A0939.
6. dCDP <=> dCTP. Reaction R02326. No gene is listed for this step.
7. New starting compound: UDP <=> dUDP. dUDP + Thioredoxin disulfide + H2O <=> Thioredoxin + UDP (R02018, EC 1.17.4.1). Catalysed by ribonucleoside-diphosphate reductase alpha chain: MMS_A0937; ribonucleoside-diphosphate reductase beta chain: MMS_A0939.
8. dUDP <=> dUTP. Reaction R02331. No gene is listed for this step.

## Adenine ribonucleotide biosynthesis, IMP => ADP,ATP (module M00049, partly present)
1. IMP <=> N6-(1,2-Dicarboxyethyl)-AMP. GTP + IMP + L-Aspartate <=> GDP + Orthophosphate + N6-(1,2-Dicarboxyethyl)-AMP (R01135, EC 6.3.4.4). Catalysed by adenylosuccinate synthase: purA (MMS_A0933).
2. N6-(1,2-Dicarboxyethyl)-AMP <=> AMP. N6-(1,2-Dicarboxyethyl)-AMP <=> Fumarate + AMP (R01083, EC 4.3.2.2). Catalysed by adenylosuccinate lyase: purB (MMS_A0932).
3. AMP <=> ADP. ATP + AMP <=> 2 ADP (R00127, EC 2.7.4.3). Catalysed by adenylate kinase: MMS_A0796.
4. ADP <=> ATP. Reaction R00331. No gene is listed for this step.

## Pyrimidine ribonucleotide biosynthesis, UMP => UDP/UTP,CDP/CTP (module M00052, partly present)
1. UMP <=> UDP. ATP + UMP <=> ADP + UDP (R00158, EC 2.7.4.22). Catalysed by uridylate kinase: pyrH (MMS_A0661).
2. UDP <=> UTP. Reaction R00156. No gene is listed for this step.
3. UTP <=> CTP. ATP + UTP + Ammonia <=> ADP + Orthophosphate + CTP (R00571, EC 6.3.4.2). Catalysed by CTP synthase: pyrG (MMS_A0155). Alternatively: ATP + UTP + L-Glutamine + H2O <=> ADP + Orthophosphate + CTP + L-Glutamate (R00573, EC 6.3.4.2). Catalysed by CTP synthase: pyrG.
4. CTP <=> CDP. Reaction R00570. No gene is listed for this step.

## C1-unit interconversion, prokaryotes (module M00140, partly present)
1. Tetrahydrofolate <=> 5,10-Methylenetetrahydrofolate. 5,10-Methylenetetrahydrofolate + Glycine + H2O <=> Tetrahydrofolate + L-Serine (R00945, EC 2.1.2.1). Catalysed by glycine hydroxymethyltransferase: glyA (MMS_A0980).
2. 5,10-Methylenetetrahydrofolate <=> 5,10-Methenyltetrahydrofolate. 5,10-Methylenetetrahydrofolate + NADP+ <=> 5,10-Methenyltetrahydrofolate + NADPH (R01220, EC 1.5.1.5). Catalysed by methylenetetrahydrofolate dehydrogenase (NADP+) / methenyltetrahydrofolate cyclohydrolase: MMS_A0832.
3. 5,10-Methenyltetrahydrofolate <=> 10-Formyltetrahydrofolate. 5,10-Methenyltetrahydrofolate + H2O <=> 10-Formyltetrahydrofolate + H+ (R01655, EC 3.5.4.9). Catalysed by methylenetetrahydrofolate dehydrogenase (NADP+) / methenyltetrahydrofolate cyclohydrolase: MMS_A0832.
4. 10-Formyltetrahydrofolate <=> Tetrahydrofolate. Reaction R00943. No gene is listed for this step.

## Methionine degradation (module M00035, partly present)
1. L-Methionine <=> S-Adenosyl-L-methionine. Orthophosphate + Diphosphate + S-Adenosyl-L-methionine <=> ATP + L-Methionine + H2O (R00177, EC 2.5.1.6). Catalysed by S-adenosylmethionine synthetase: metK (MMS_A0541).
2. S-Adenosyl-L-methionine <=> S-Adenosyl-L-homocysteine. S-Adenosyl-L-methionine + DNA cytosine <=> S-Adenosyl-L-homocysteine + 5-Methylcytosine in DNA (R04858, EC 2.1.1.37). Catalysed by DNA (cytosine-5)-methyltransferase 1: dcm (MMS_A0244), MMS_A1042.
3. S-Adenosyl-L-homocysteine <=> L-Homocysteine. Reaction R00192. No gene is listed for this step.
4. L-Serine + L-Homocysteine <=> L-Cystathionine. Reaction R01290. No gene is listed for this step.

## Further reactions
* GTP <=> Formamidopyrimidine nucleoside triphosphate. GTP + H2O <=> Formamidopyrimidine nucleoside triphosphate (R00428, EC 3.5.4.16). Catalysed by GTP cyclohydrolase I: MMS_A0518.
* Formamidopyrimidine nucleoside triphosphate <=> 2,5-Diaminopyrimidine nucleoside triphosphate. Formamidopyrimidine nucleoside triphosphate + H2O <=> 2,5-Diaminopyrimidine nucleoside triphosphate + Formate (R05046, EC 3.5.4.16). Catalysed by GTP cyclohydrolase I: MMS_A0518.
* 2,5-Diaminopyrimidine nucleoside triphosphate <=> 2,5-Diamino-6-(5'-triphosphoryl-3',4'-trihydroxy-2'-oxopentyl)-amino-4-oxopyrimidine (R05048, EC 3.5.4.16). Catalysed by GTP cyclohydrolase I: MMS_A0518.
* 2,5-Diamino-6-(5'-triphosphoryl-3',4'-trihydroxy-2'-oxopentyl)-amino-4-oxopyrimidine <=> 7,8-Dihydroneopterin 3'-triphosphate. 7,8-Dihydroneopterin 3'-triphosphate + H2O <=> 2,5-Diamino-6-(5'-triphosphoryl-3',4'-trihydroxy-2'-oxopentyl)-amino-4-oxopyrimidine (R04639, EC 3.5.4.16). Catalysed by GTP cyclohydrolase I: MMS_A0518.
* Dihydropteroate <=> Dihydrofolate. ATP + Dihydropteroate + L-Glutamate <=> ADP + Orthophosphate + Dihydrofolate (R02237, EC 6.3.2.12, 6.3.2.17). Catalysed by dihydrofolate synthase / folylpolyglutamate synthase: folC (MMS_A1033).
* 5'-Methylthioadenosine <=> 5-Methylthio-D-ribose. 5'-Methylthioadenosine + H2O <=> Adenine + 5-Methylthio-D-ribose (R01401, EC 3.2.2.9). Catalysed by adenosylhomocysteine nucleosidase: mtnN (MMS_A0494).
* 1-(5'-Phosphoribosyl)-5-amino-4-(N-succinocarboxamide)-imidazole <=> 1-(5'-Phosphoribosyl)-5-amino-4-imidazolecarboxamide. 1-(5'-Phosphoribosyl)-5-amino-4-(N-succinocarboxamide)-imidazole <=> Fumarate + 1-(5'-Phosphoribosyl)-5-amino-4-imidazolecarboxamide (R04559, EC 4.3.2.2). Catalysed by adenylosuccinate lyase: purB.
* alpha-D-Glucose 6-phosphate <=> beta-D-Glucose 6-phosphate (R02739, EC 5.3.1.9). Catalysed by glucose-6-phosphate isomerase: pgi.
* L-Glutamate <=> L-Glutamyl-tRNA(Glu). tRNA(Glu) + L-Glutamate + ATP <=> L-Glutamyl-tRNA(Glu) + Diphosphate + AMP (R05578, EC 6.1.1.24). Catalysed by nondiscriminating glutamyl-tRNA synthetase: gltX (MMS_A0152).
* Glycine <=> Ammonia. Glycine + Tetrahydrofolate + NAD+ <=> 5,10-Methylenetetrahydrofolate + Ammonia + CO2 + NADH + H+ (R01221, EC 1.4.1.27). Catalysed by dihydrolipoyl dehydrogenase: lpdA (MMS_A0301), MMS_A0596.
* Uridine <=> alpha-D-Ribose 1-phosphate. Uridine + Orthophosphate <=> Uracil + alpha-D-Ribose 1-phosphate (R01876, EC 2.4.2.2). Catalysed by pyrimidine-nucleoside phosphorylase: MMS_A0912.
* Guanosine <=> alpha-D-Ribose 1-phosphate. Guanosine + Orthophosphate <=> Guanine + alpha-D-Ribose 1-phosphate (R02147, EC 2.4.2.1). Catalysed by purine-nucleoside phosphorylase: MMS_A0917.
* 5-Amino-6-(5'-phospho-D-ribitylamino)uracil <=> 5-Amino-6-(1-D-ribitylamino)uracil. 5-Amino-6-(5'-phospho-D-ribitylamino)uracil + H2O <=> 5-Amino-6-(1-D-ribitylamino)uracil + Orthophosphate (R07280, EC 3.1.3.104). Catalysed by 5-amino-6-(5-phospho-D-ribitylamino)uracil phosphatase: MMS_A0272, MMS_A0906.
* Riboflavin <=> FMN. ATP + Riboflavin <=> ADP + FMN (R00549, EC 2.7.1.26). Catalysed by riboflavin kinase / FMN adenylyltransferase: MMS_A0110, MMS_A0372.
* FMN <=> FAD. ATP + FMN <=> Diphosphate + FAD (R00161, EC 2.7.7.2). Catalysed by riboflavin kinase / FMN adenylyltransferase: MMS_A0110, MMS_A0372.
* Adenylyl-[sulfur-carrier protein] <=> Thiocarboxy-[sulfur-carrier protein]. [Enzyme]-S-sulfanylcysteine + Adenylyl-[sulfur-carrier protein] + Reduced acceptor <=> AMP + Thiocarboxy-[sulfur-carrier protein] + [Enzyme]-cysteine + Acceptor (R07461, EC 2.8.1.4). Catalysed by tRNA uracil 4-sulfurtransferase: thiI (MMS_A0312).
* N-Succinyl-LL-2,6-diaminoheptanedioate <=> LL-2,6-Diaminoheptanedioate. N-Succinyl-LL-2,6-diaminoheptanedioate + H2O <=> Succinate + LL-2,6-Diaminoheptanedioate (R02734, EC 3.5.1.18). Catalysed by succinyl-diaminopimelate desuccinylase: MMS_A0606.
* L-Cystathionine <=> L-Homocysteine. L-Cystathionine + H2O <=> L-Homocysteine + Ammonia + Pyruvate (R01286, EC 4.4.1.13). Catalysed by cysteine-S-conjugate beta-lyase: MMS_A0868, MMS_A0881.
* Nicotinate D-ribonucleotide <=> Deamino-NAD+. ATP + Nicotinate D-ribonucleotide <=> Diphosphate + Deamino-NAD+ (R03005, EC 2.7.7.18). Catalysed by nicotinate-nucleotide adenylyltransferase: nadD (MMS_A0493).
* Deamino-NAD+ <=> NAD+. ATP + Deamino-NAD+ + Ammonia <=> AMP + Diphosphate + NAD+ (R00189, EC 6.3.1.5). Catalysed by NAD+ synthase: nadE (MMS_A0491).
* Enzyme N6-(dihydrolipoyl)lysine <=> Enzyme N6-(lipoyl)lysine. Enzyme N6-(dihydrolipoyl)lysine + NAD+ <=> Enzyme N6-(lipoyl)lysine + NADH + H+ (R07618, EC 1.8.1.4). Catalysed by dihydrolipoyl dehydrogenase: lpdA, MMS_A0596.
* D-Fructose 6-phosphate <=> D-Mannose 6-phosphate. D-Mannose 6-phosphate <=> D-Fructose 6-phosphate (R00772, EC 5.3.1.8). Catalysed by mannose-6-phosphate isomerase: MMS_A0544.
* Anthraniloyl-CoA <=> 2-Methylquinolin-4-ol. Anthraniloyl-CoA + 2 Malonyl-CoA <=> 2-Methylquinolin-4-ol + 3 CO2 + 3 CoA (R12049, EC 2.3.1.-). Catalysed by acyl carrier protein: MMS_A0758.
* Pantetheine 4'-phosphate <=> Dephospho-CoA. ATP + Pantetheine 4'-phosphate <=> Diphosphate + Dephospho-CoA (R03035, EC 2.7.7.3). Catalysed by pantetheine-phosphate adenylyltransferase: coaD (MMS_A0305).
* D-Glyceraldehyde 3-phosphate <=> 3-Phospho-D-glycerate. D-Glyceraldehyde 3-phosphate + NADP+ + H2O <=> 3-Phospho-D-glycerate + NADPH + H+ (R01058, EC 1.2.1.9). Catalysed by glyceraldehyde-3-phosphate dehydrogenase (NADP+): MMS_A0558.
* Inosine <=> Hypoxanthine. Inosine + Orthophosphate <=> Hypoxanthine + alpha-D-Ribose 1-phosphate (R01863, EC 2.4.2.1). Catalysed by purine-nucleoside phosphorylase: MMS_A0917.
* Thiamin monophosphate <=> Thiamine. Thiamin monophosphate + H2O <=> Thiamine + Orthophosphate (R02135, EC 3.1.3.100). Catalysed by ribosome biogenesis GTPase / thiamine phosphate phosphatase: rsgA (MMS_A0336).
* Thiamine <=> Thiamin diphosphate. ATP + Thiamine <=> AMP + Thiamin diphosphate (R00619, EC 2.7.6.2). Catalysed by thiamine pyrophosphokinase: MMS_A0334.
* L-Threonine <=> 2-Oxobutanoate. L-Threonine <=> 2-Oxobutanoate + Ammonia (R00996, EC 4.3.1.19). Catalysed by threonine dehydratase: ilvA (MMS_A0130).
* S-Adenosyl-L-homocysteine <=> S-Ribosyl-L-homocysteine. S-Adenosyl-L-homocysteine + H2O <=> S-Ribosyl-L-homocysteine + Adenine (R00194, EC 3.2.2.9). Catalysed by adenosylhomocysteine nucleosidase: mtnN.
* dTMP <=> dTDP. ATP + dTMP <=> ADP + dTDP (R02094, EC 2.7.4.9). Catalysed by dTMP kinase: tmk (MMS_A0046).
* Dephospho-CoA <=> CoA. ATP + Dephospho-CoA <=> ADP + CoA (R00130, EC 2.7.1.24). Catalysed by dephospho-CoA kinase: coaE (MMS_A0100).
* Ascorbate <=> L-Ascorbate 6-phosphate. Protein N(pi)-phospho-L-histidine + Ascorbate <=> Protein histidine + L-Ascorbate 6-phosphate (R07671, EC 2.7.1.194). Catalysed by ascorbate PTS system EIIA or EIIAB component: MMS_A0435; ascorbate PTS system EIIB component: MMS_A0436.
* L-Serine <=> Pyruvate. L-Serine <=> Pyruvate + Ammonia (R00220, EC 4.3.1.19). Catalysed by threonine dehydratase: ilvA.
* GMP <=> GDP. ATP + GMP <=> ADP + GDP (R00332, EC 2.7.4.8). Catalysed by guanylate kinase: gmk (MMS_A0246).
* Dihydrolipoylprotein <=> Lipoylprotein. Dihydrolipoylprotein + NAD+ <=> Lipoylprotein + NADH + H+ (R03815, EC 1.8.1.4). Catalysed by dihydrolipoyl dehydrogenase: lpdA, MMS_A0596.
* 1-Acyl-sn-glycerol 3-phosphate <=> Phosphatidate. Phosphatidate + CoA <=> 1-Acyl-sn-glycerol 3-phosphate + Acyl-CoA (R02241, EC 2.3.1.51). Catalysed by 1-acyl-sn-glycerol-3-phosphate acyltransferase: MMS_A0636.
* Phosphatidate <=> CDP-diacylglycerol. CTP + Phosphatidate <=> Diphosphate + CDP-diacylglycerol (R01799, EC 2.7.7.41). Catalysed by phosphatidate cytidylyltransferase: cdsA (MMS_A0392).
* D-Glucose 1-phosphate <=> D-Glucose 6-phosphate (R08639, EC 5.4.2.2). Catalysed by phosphoglucomutase: MMS_A0911.
* D-Ribose 5-phosphate <=> 5-Phospho-alpha-D-ribose 1-diphosphate. ATP + D-Ribose 5-phosphate <=> AMP + 5-Phospho-alpha-D-ribose 1-diphosphate (R01049, EC 2.7.6.1). Catalysed by ribose-phosphate pyrophosphokinase: prs (MMS_A1044).
* 2-Oxoadipate <=> Glutaryl-CoA. 2-Oxoadipate + CoA + NAD+ <=> Glutaryl-CoA + CO2 + NADH + H+ (R01933, EC 1.2.1.-). Catalysed by dihydrolipoyl dehydrogenase: lpdA, MMS_A0596.
* Octanoic acid <=> [Lipoyl-carrier protein E2]-N6-octanoyl-L-lysine. ATP + Octanoic acid + Lipoyl-carrier protein E2 <=> [Lipoyl-carrier protein E2]-N6-octanoyl-L-lysine + AMP + Diphosphate (R12429, EC 6.3.1.20). Catalysed by lipoate---protein ligase: MMS_A0297, MMS_A0579.
* CoA <=> Acyl-carrier protein. CoA + Apo-[acyl-carrier protein] <=> Adenosine 3',5'-bisphosphate + Acyl-carrier protein (R01625, EC 2.7.8.7). Catalysed by holo-[acyl-carrier protein] synthase: MMS_A0637.
* Propanoyl-CoA <=> Propanoyl phosphate. Propanoyl-CoA + Orthophosphate <=> Propanoyl phosphate + CoA (R00921, EC 2.3.1.8). Catalysed by phosphate acetyltransferase: pta.
* Ammonia <=> Carbamoyl phosphate. ATP + Ammonia + HCO3- <=> ADP + Carbamoyl phosphate + H2O (R00150, EC 2.7.2.2). Catalysed by carbamate kinase: arcC_1 (MMS_A0767), arcC_2 (MMS_A0951), arcC_3 (MMS_A0964).
* Pyruvate <=> Acetyl-CoA. Pyruvate + CoA + NAD+ <=> Acetyl-CoA + CO2 + NADH + H+ (R00209, EC 1.2.1.104). Catalysed by pyruvate dehydrogenase E1 component subunit alpha: pdhA (MMS_A0298); pyruvate dehydrogenase E1 component subunit beta: MMS_A0299; dihydrolipoyl dehydrogenase: lpdA, MMS_A0596; pyruvate dehydrogenase E2 component (dihydrolipoyllysine-residue acetyltransferase): MMS_A0300.
* Pyruvate <=> (S)-Lactate. (S)-Lactate + NAD+ <=> Pyruvate + NADH + H+ (R00703, EC 1.1.1.27). Catalysed by L-lactate dehydrogenase: MMS_A0584.
* Pyruvate <=> L-Cysteine. L-Cysteine + H2O <=> Hydrogen sulfide + Pyruvate + Ammonia (R00782, EC 4.4.1.13). Catalysed by cysteine-S-conjugate beta-lyase: MMS_A0868, MMS_A0881.
* L-Cystine <=> Thiocysteine. L-Cystine + H2O <=> Pyruvate + Ammonia + Thiocysteine (R02408, EC 4.4.1.13). Catalysed by cysteine-S-conjugate beta-lyase: MMS_A0868, MMS_A0881.
* Phosphoenolpyruvate <=> Pyruvate. Nucleoside triphosphate + Pyruvate <=> NDP + Phosphoenolpyruvate (R02320, EC 2.7.1.40). Catalysed by pyruvate kinase: pyk.
* 2-Oxoglutarate <=> Succinyl-CoA. 2-Oxoglutarate + CoA + NAD+ <=> Succinyl-CoA + CO2 + NADH + H+ (R08549, EC 1.2.1.105). Catalysed by dihydrolipoyl dehydrogenase: lpdA, MMS_A0596.
* GTP <=> Guanosine 3'-diphosphate 5'-triphosphate. ATP + GTP <=> AMP + Guanosine 3'-diphosphate 5'-triphosphate (R00429, EC 2.7.6.5). Catalysed by GTP diphosphokinase / guanosine-3',5'-bis(diphosphate) 3'-diphosphatase: MMS_A0523.
* Guanosine 3',5'-bis(diphosphate) <=> GDP. Guanosine 3',5'-bis(diphosphate) + H2O <=> GDP + Diphosphate (R00336, EC 3.1.7.2). Catalysed by GTP diphosphokinase / guanosine-3',5'-bis(diphosphate) 3'-diphosphatase: MMS_A0523.
* GDP <=> GTP. GTP + Pyruvate <=> GDP + Phosphoenolpyruvate (R00430, EC 2.7.1.40). Catalysed by pyruvate kinase: pyk.
* Guanine <=> GMP. GMP + Diphosphate <=> Guanine + 5-Phospho-alpha-D-ribose 1-diphosphate (R01229, EC 2.4.2.8). Catalysed by hypoxanthine phosphoribosyltransferase: hpt_1 (MMS_A0289), hpt_2 (MMS_A0931).
* Xanthine <=> Xanthosine 5'-phosphate. Xanthosine 5'-phosphate + Diphosphate <=> Xanthine + 5-Phospho-alpha-D-ribose 1-diphosphate (R02142, EC 2.4.2.8). Catalysed by hypoxanthine phosphoribosyltransferase: hpt_1, hpt_2.
* Xanthosine <=> Xanthine. Xanthosine + Orthophosphate <=> Xanthine + alpha-D-Ribose 1-phosphate (R02297, EC 2.4.2.1). Catalysed by purine-nucleoside phosphorylase: MMS_A0917.
* dGTP <=> dGMP. dGTP + H2O <=> dGMP + Diphosphate (R01855, EC 3.6.1.-). Catalysed by XTP/dITP diphosphohydrolase: rdgB (MMS_A0677).
